A KEGG organism pathway
Organism: Metallosphaera sedula Ron 12/II (Prokaryotes > Archaea > Thermoproteota > Metallosphaera)
Derived from the reference map by orthology, which does not show that the pathway is active here.

## Reaction sequence 1
Step 1: Acetyl-CoA <=> Acetoacetyl-CoA. 2 Acetyl-CoA <=> CoA + Acetoacetyl-CoA (R00238, EC 2.3.1.9). Catalysed by acetyl-CoA C-acetyltransferase: DFR88_03300, DFR88_04605, DFR88_04675, DFR88_05260, DFR88_05265, DFR88_10035, DFR88_11880.
Step 2: Acetoacetyl-CoA + Acetyl-CoA => (S)-3-Hydroxy-3-methylglutaryl-CoA. (S)-3-Hydroxy-3-methylglutaryl-CoA + CoA <=> Acetyl-CoA + H2O + Acetoacetyl-CoA (R01978, EC 2.3.3.10). Catalysed by hydroxymethylglutaryl-CoA synthase: DFR88_10040.
Step 3: (S)-3-Hydroxy-3-methylglutaryl-CoA => (R)-Mevalonate. (R)-Mevalonate + CoA + 2 NADP+ <=> (S)-3-Hydroxy-3-methylglutaryl-CoA + 2 NADPH + 2 H+ (R02082, EC 1.1.1.34). Catalysed by hydroxymethylglutaryl-CoA reductase (NADPH): hmgA (DFR88_10025).
Step 4: (R)-Mevalonate => (R)-5-Phosphomevalonate. ATP + (R)-Mevalonate <=> ADP + (R)-5-Phosphomevalonate (R02245, EC 2.7.1.36). Catalysed by mevalonate kinase: mvk (DFR88_10270).
Step 5: (R)-5-Phosphomevalonate => (R)-5-Diphosphomevalonate. ATP + (R)-5-Phosphomevalonate <=> ADP + (R)-5-Diphosphomevalonate (R03245, EC 2.7.4.2). Catalysed by phosphomevalonate kinase: DFR88_10425.
Step 6: (R)-5-Diphosphomevalonate => Isopentenyl diphosphate. ATP + (R)-5-Diphosphomevalonate <=> ADP + Orthophosphate + Isopentenyl diphosphate + CO2 (R01121, EC 4.1.1.33). Catalysed by diphosphomevalonate decarboxylase: mvaD (DFR88_10420).
Step 7: Isopentenyl diphosphate <=> Dimethylallyl diphosphate (R01123, EC 5.3.3.2). Catalysed by isopentenyl-diphosphate Delta-isomerase: DFR88_07460.

## Reaction sequence 2
Step 1: Dimethylallyl diphosphate + Isopentenyl diphosphate => Geranyl diphosphate. Dimethylallyl diphosphate + Isopentenyl diphosphate <=> Diphosphate + Geranyl diphosphate (R01658, EC 2.5.1.1). Catalysed by geranylgeranyl diphosphate synthase, type I: DFR88_07465.
Step 2: Geranyl diphosphate + Isopentenyl diphosphate => trans,trans-Farnesyl diphosphate. Geranyl diphosphate + Isopentenyl diphosphate <=> Diphosphate + trans,trans-Farnesyl diphosphate (R02003, EC 2.5.1.10). Catalysed by geranylgeranyl diphosphate synthase, type I: DFR88_07465.
Step 3: trans,trans-Farnesyl diphosphate + Isopentenyl diphosphate => Geranylgeranyl diphosphate. trans,trans-Farnesyl diphosphate + Isopentenyl diphosphate <=> Diphosphate + Geranylgeranyl diphosphate (R02061, EC 2.5.1.29). Catalysed by geranylgeranyl diphosphate synthase, type I: DFR88_07465.

## Reaction sequence 3 (genes listed for only part of it)
Step 1: Acetyl-CoA <=> Acetoacetyl-CoA. Reaction R00238 (DFR88_03300, DFR88_04605, DFR88_04675, DFR88_05260, DFR88_05265, DFR88_10035, DFR88_11880), as in step 1 of reaction sequence 1.
Step 2: Acetoacetyl-CoA + Acetyl-CoA => (S)-3-Hydroxy-3-methylglutaryl-CoA. Reaction R01978 (DFR88_10040), as in step 2 of reaction sequence 1.
Step 3: (S)-3-Hydroxy-3-methylglutaryl-CoA => (R)-Mevalonate. Reaction R02082 (hmgA), as in step 3 of reaction sequence 1.
Step 4: (R)-Mevalonate => (R)-5-Phosphomevalonate. Reaction R02245 (mvk), as in step 4 of reaction sequence 1.
Step 5: (R)-5-Phosphomevalonate => trans-Anhydromevalonate 5-phosphate. Reaction R12894. No gene is listed for this step.
Step 6: trans-Anhydromevalonate 5-phosphate => Isopentenyl phosphate. trans-Anhydromevalonate 5-phosphate <=> Isopentenyl phosphate + CO2 (R12895, EC 4.1.1.126). Catalysed by flavin prenyltransferase: DFR88_07125.
Step 7: From the product of step 3: (R)-Mevalonate => (R)-Mevalonate 3-phosphate. Reaction R10779. No gene is listed for this step.
Step 8: (R)-Mevalonate 3-phosphate => (R)-Mevalonate 3,5-bisphosphate. Reaction R10780. No gene is listed for this step.
Step 9: (R)-Mevalonate 3,5-bisphosphate => Isopentenyl phosphate. Reaction R10781. No gene is listed for this step.
Step 10: Isopentenyl phosphate => Isopentenyl diphosphate. ATP + Isopentenyl phosphate <=> ADP + Isopentenyl diphosphate (R10093, EC 2.7.4.26). Catalysed by isopentenyl phosphate kinase: DFR88_07455.
Step 11: Isopentenyl diphosphate <=> Dimethylallyl diphosphate. Reaction R01123 (DFR88_07460), as in step 7 of reaction sequence 1.

## Further reactions
  Geranylgeranyl diphosphate => all-trans-Hexaprenyl diphosphate. Geranylgeranyl diphosphate + 2 Isopentenyl diphosphate <=> all-trans-Hexaprenyl diphosphate + 2 Diphosphate (R09246, EC 2.5.1.82). Catalysed by hexaprenyl diphosphate synthase: DFR88_03125.
  Geranylgeranyl diphosphate => tritrans,heptacis-Undecaprenyl diphosphate. Geranylgeranyl diphosphate + 7 Isopentenyl diphosphate <=> 7 Diphosphate + tritrans,heptacis-Undecaprenyl diphosphate (R09730, EC 2.5.1.89). Catalysed by tritrans,polycis-undecaprenyl-diphosphate synthase [geranylgeranyl-diphosphate specific]: uppS (DFR88_05785).

This pathway is Terpenoid backbone biosynthesis - Metallosphaera sedula Ron 12/II.
KEGG pathway mpru00900
Class: Metabolism > Metabolism of terpenoids and polyketides

## Modules complete in this genome
  C10-C20 isoprenoid biosynthesis, bacteria (M00364)
  C10-C20 isoprenoid biosynthesis, archaea (M00365)
  C5 isoprenoid biosynthesis, mevalonate pathway (M00095)
